# De Novo Triacylglycerol Biosynthesis TG(15:0/20:0/22:4(7Z,10Z,13Z,16Z)) (SMP0017041, PW017916)

Organism: Homo sapiens
Category: Metabolic

## Summary
A triglyceride (TG, triacylglycerol, TAG, or triacylglyceride) is an ester derived from glycerol and three fatty acids. Triglycerides are the main constituents of body fat in humans and other animals, as well as vegetable fat. They are also present in the blood to enable the bidirectional transference of adipose fat and blood glucose from the liver, and are a major component of human skin oils. (Wikipedia) De novo biosynthesis of triglycerides is also known as the phosphatidic acid pathway, and it is mainly associated with the liver and adipose tissue. All membrane-localized enzymes are coloured dark green in the image. First, dihydroxyacetone phosphate (or glycerone phosphate) from glycolysis is used by the cytosolic enzyme glycerol-3-phosphate dehydrogenase [NAD(+)] to synthesize sn-glycerol 3-phosphate. Second, the mitochondrial outer membrane enzyme glycerol-3-phosphate acyltransferase esterifies an acyl-group to the sn-1 position of sn-glycerol 3-phosphate to form 1-acyl-sn-glycerol 3-phosphate (lysophosphatidic acid or LPA). The next three steps are localized to the endoplasmic reticulum membrane. The enzyme 1-acyl-sn-glycerol-3-phosphate acyltransferase converts LPA into phosphatidic acid (1,2-diacyl-sn-glycerol 3-phosphate) by esterifying an acyl-group to the sn-2 position of the glycerol backbone. Next, magnesium-dependent phosphatidate phosphatase catalyzes the conversion of phosphatidic acid into diacylglycerol. Last, the enzyme diacylglycerol O-acyltransferase synthesizes triacylglycerol from diacylglycerol and a fatty acyl-CoA.

## Steps
1. NADH + Dihydroxyacetone phosphate + Hydrogen Ion => NAD + Glycerol 3-phosphate; enzyme: Glycerol-3-phosphate dehydrogenase [NAD(+)], cytoplasmic (GPD1)
2. Pentadecanoyl-CoA + Glycerol 3-phosphate => Coenzyme A + LPA(15:0/0:0); enzyme: Glycerol-3-phosphate acyltransferase 1, mitochondrial (GPAM)
3. Eicosanoyl-CoA + LPA(15:0/0:0) => Coenzyme A + PA(15:0/20:0); enzyme: 1-acyl-sn-glycerol-3-phosphate acyltransferase alpha (AGPAT1)
4. Water + PA(15:0/20:0) => Phosphate + DG(15:0/20:0/0:0); enzyme: Phosphatidate phosphatase LPIN1 (LPIN1)
5. Adrenoyl-CoA + DG(15:0/20:0/0:0) => Coenzyme A + TG(15:0/20:0/22:4(7Z,10Z,13Z,16Z)); enzyme: Diacylglycerol O-acyltransferase 1 (DGAT1)

## Linked pathways
Glycolysis via Dihydroxyacetone phosphate

## Proteins
Glycerol-3-phosphate acyltransferase 1, mitochondrial (GPAM, Q9HCL2); Glycerol-3-phosphate dehydrogenase [NAD(+)], cytoplasmic (GPD1, P21695); 1-acyl-sn-glycerol-3-phosphate acyltransferase alpha (AGPAT1, Q99943); Diacylglycerol O-acyltransferase 1 (DGAT1, O75907); Phosphatidate phosphatase LPIN1 (LPIN1, Q14693)

## Metabolites
Adrenoyl-CoA; Coenzyme A; DG(15:0/20:0/0:0); Dihydroxyacetone phosphate; Eicosanoyl-CoA; Glycerol 3-phosphate; Hydrogen Ion; LPA(15:0/0:0); NAD; NADH; PA(15:0/20:0); Pentadecanoyl-CoA; Phosphate; TG(15:0/20:0/22:4(7Z,10Z,13Z,16Z)); Water

## References
PMID 18238778, PMID 21873652, PMID 16214399, PMID 8944226, PMID 24549054, PMID 7772607, PMID 14702039, PMID 17974005